cob(II)yrinate a,c-diamide biosynthesis I (early cobalt insertion) in an organism or community that the file does not name
Subsystem of SRR22360818_bin.16 (ParkinsonLab/Chicken_microbiome), a genome-scale metabolic model of an organism or community that the file does not name. It holds 4 reactions and 1 gene.

reaction | equation | compartment | EC | gene rule | PMID
S-Adenosyl-L-methionine:uroporphyrin-III C-methyltransferase | 2 S-Adenosyl-L-methionine + UroporphyrinogenIII <=> H+ + 2 S-Adenosyl-homocysteine + Precorrin 2 | cytosol | 2.1.1.107 | k141_12048_1708_410 | -
S-adenosyl-L-methionine:uroporphyrinogen-III C-methyltransferase | S-Adenosyl-L-methionine + UroporphyrinogenIII <=> H+ + S-Adenosyl-homocysteine + Precorrin 1 | cytosol | 2.1.1.107 | k141_12048_1708_410 | -
S-adenosyl-L-methionine:precorrin-1 C-methyltransferase | S-Adenosyl-L-methionine + Precorrin 1 <=> S-Adenosyl-homocysteine + Precorrin 2 | cytosol | 2.1.1.107 | k141_12048_1708_410 | -
S-Adenosyl-L-methionine:uroporphyrin-III C-methyltransferase | NAD + Precorrin 2 => 2 H+ + NADH + Sirohydrochlorin | cytosol | 1.3.1.76 | k141_12048_1708_410 | -